One subsystem of 709_or_mb1_mdr_rdr_dp_mb2_lib_bz_fix (emmaatlls/git_repository_emma), a genome-scale metabolic model of an organism or community that the file does not name: 5 reactions and 4 genes.
The model file names no subsystems; reactions are grouped by the subsystem or pathway that their identifiers have in BiGG, VMH, KEGG or MetaCyc, so a group may be only a fragment of its pathway.

1. A6PAG
   ATP + D-Galactose -> ADP + H+ + D-Galactose 6-phosphate  (cytosol)
   Genes: BFONLB_05435

2. A6PAG2
   ATP + Beta D-Galactose -> ADP + H+ + D-Galactose 6-phosphate  (cytosol)
   Genes: BFONLB_05435

3. D Fructose 1 phosphate D glyceraldehyde 3 phosphate lyase, EC 4.1.2.13
   D-Fructose 1-phosphate <-> Dihydroxyacetone phosphate + D-Glyceraldehyde  (cytosol)
   Genes: BFONLB_06119

4. Mannose 1 phosphate guanylyltransferase, EC 2.7.7.13
   GTP + H+ + D-Mannose 1-phosphate -> GDP-D-mannose + Diphosphate  (cytosol)
   Genes: BFONLB_01444

5. D sorbitol dehydrogenase  D fructose producing, EC 1.1.1.14, 1.1.1.15
   NAD+ + D-Sorbitol -> D-Fructose + H+ + NADH  (cytosol)
   Genes: BFONLB_03382

Subsystem: Fructose and mannose metabolism